SRR9205709.asm1 (Gibbons-Lab/2021_microbiome_course_data): Metabolite Repair
Organism: an organism or community that the file does not name
8 reactions and 2 genes.
The model file names no subsystems; reactions are grouped by the subsystem or pathway that their identifiers have in BiGG, VMH, KEGG or MetaCyc, so a group may be only a fragment of its pathway.

1. NADH hydratase (NADHHR)
   H2O + NADH => (R)-NADHX  (cytosol)
   Genes: k141_20_48 (can also be spontaneous)

2. NADHX epimerase (NADHXE)
   Adenosine 5'-(3-{5-[(2S)-5-carbamoyl-2-hydroxy-3,4-dihydropyridin-1-yl]-5-deoxy-?-D-ribofuranosyl} dihydrogen diphosphate) <=> (R)-NADHX  (cytosol)
   Genes: k141_79_62

3. NADH hydratase (NADHHS)
   H2O + NADH => Adenosine 5'-(3-{5-[(2S)-5-carbamoyl-2-hydroxy-3,4-dihydropyridin-1-yl]-5-deoxy-?-D-ribofuranosyl} dihydrogen diphosphate)  (cytosol)
   Genes: k141_20_48 (can also be spontaneous)

4. NADHX dehydratase (NADHXD)
   ADP + Adenosine 5'-(3-{5-[(2S)-5-carbamoyl-2-hydroxy-3,4-dihydropyridin-1-yl]-5-deoxy-?-D-ribofuranosyl} dihydrogen diphosphate) => AMP + H+ + NADH + Phosphate  (cytosol)
   Genes: k141_79_62

5. NADPH hydratase (NADPHHR)
   H2O + NADPH => (R)-NADPHX  (cytosol)
   Genes: k141_20_48 (can also be spontaneous)

6. NADPHX epimerase (NADPHXE)
   (R)-NADPHX <=> (S)-NADPHX  (cytosol)
   Genes: k141_79_62

7. NADPHX dehydratase (NADPHXD)
   ADP + (S)-NADPHX => AMP + H+ + NADPH + Phosphate  (cytosol)
   Genes: k141_79_62

8. NADPH hydratase (NADPHHS)
   H2O + NADPH => (S)-NADPHX  (cytosol)
   Genes: k141_20_48 (can also be spontaneous)

Genes: k141_20_48, k141_79_62